methanofuran biosynthesis in an organism or community that the file does not name
Subsystem of bin36.mdl (vicru93/Community-scale-metabolic-modelling-in-AD), a genome-scale metabolic model of an organism or community that the file does not name. It holds 6 reactions and 3 genes.
The model file names no subsystems; reactions are grouped by the subsystem or pathway that their identifiers have in BiGG, VMH, KEGG or MetaCyc, so a group may be only a fragment of its pathway.

1. [c0] (rxn43971_c0), EC 4.2.3.153
   2 Glyceraldehyde3-phosphate -> 2 H2O + Phosphate + (4-formyl-2-furyl)methyl phosphate  (cytosol)
   Genes: bin36.fa_assembly.RAST.CDS.591

2. rxn47122_c0, EC 2.6.1.108
   L-Alanine + (4-formyl-2-furyl)methyl phosphate -> 2-methylamine-furan phosphate + Pyruvate  (cytosol)

3. rxn48557_c0, EC 2.7.4.31
   ATP + H+ + 2-methylamine-furan phosphate -> ADP + 5-(aminomethyl)-3-furanmethanol diphosphate  (cytosol)

4. [c0] (rxn41725_c0), EC 2.5.1.131
   (2S)-2-azaniumyl-5-{[2-(4-hydroxyphenyl)ethyl]amino}-5-oxopentanoate + 5-(aminomethyl)-3-furanmethanol diphosphate -> PPi + H+ + (2S)-2-azaniumyl-5-{[2-(4-{[5-(azaniumylmethyl)furan-3-yl]methoxy}phenyl)ethyl]amino}-5-oxopentanoate  (cytosol)
   Genes: bin36.fa_assembly.RAST.CDS.346 and bin36.fa_assembly.RAST.CDS.346_mRNA

5. rxn42902_c0
   2 L-Glutamate + (2S)-2-azaniumyl-5-{[2-(4-{[5-(azaniumylmethyl)furan-3-yl]methoxy}phenyl)ethyl]amino}-5-oxopentanoate -> 2 H2O + methanofuran b  (cytosol)

6. rxn47516_c0, EC 6.3.4.24
   ATP + L-Glutamate + Tyramine -> ADP + Phosphate + H+ + (2S)-2-azaniumyl-5-{[2-(4-hydroxyphenyl)ethyl]amino}-5-oxopentanoate  (cytosol)